Cofactor and Prosthetic Group Biosynthesis in Lactiplantibacillus plantarum WCFS1
Subsystem of Model Exported from COBRA Toolbox (saranicolesousa/Project), a genome-scale metabolic model of Lactiplantibacillus plantarum WCFS1. It holds 37 reactions and 39 genes.
The model file names no subsystems; reactions are grouped by the subsystem or pathway that their identifiers have in BiGG, VMH, KEGG or MetaCyc, so a group may be only a fragment of its pathway.

1. 4 amino 4 deoxychorismate synthase (ADCS), EC 2.6.1.85
   Chorismate + L Glutamine => 4 amino 4 deoxychorismate + L Glutamate  (cytosol)

2. 4 aminobenzoate synthase (ADCL), EC 4.1.3.38
   4 amino 4 deoxychorismate => 4 Aminobenzoate + H + Pyruvate  (cytosol)

3. dihydrofolate synthase (DHFS), EC 6.3.2.12, 6.3.2.17
   ATP + Dihydropteroate + L Glutamate => ADP + 7 8 Dihydrofolate + H + Phosphate  (cytosol)
   Genes: COBRAProtein190 [lp_2321] or COBRAProtein191 [lp_3296]

4. dihydrofolate reductase (DHFR), EC 1.5.1.3
   7 8 Dihydrofolate + H + Nicotinamide adenine dinucleotide phosphate reduced <=> NADP+ + 5 6 7 8 Tetrahydrofolate  (cytosol)
   Genes: COBRAProtein503 [lp_1869]

5. glutamate cysteine ligase (GLUCYS), EC 6.3.2.2
   ATP + L Cysteine + L Glutamate => ADP + gamma L Glutamyl L cysteine + H + Phosphate  (cytosol)
   Genes: COBRAProtein560 [lp_2336] or COBRAProtein607 [lp_2324]

6. glutathione synthase (GTHS), EC 6.3.2.3
   ATP + gamma L Glutamyl L cysteine + Glycine => ADP + Reduced glutathione + H + Phosphate  (cytosol)
   Genes: COBRAProtein560 [lp_2336]

7. glutathione disulfide reductase (GTHOr), EC 1.8.1.7
   Oxidized glutathione + H + Nicotinamide adenine dinucleotide phosphate reduced <=> 2 Reduced glutathione + NADP+  (cytosol)
   Genes: COBRAProtein668 [lp_1822] or COBRAProtein666 [lp_0369] or COBRAProtein667 [lp_1253] or COBRAProtein669 [lp_3267]

8. aspartate 1 decarboxylase (ASP1DC), EC 4.1.1.11, 4.1.1.15
   L Aspartate + H => beta Alanine + CO2  (cytosol)
   Genes: COBRAProtein138 [lp_0579]

9. acyl carrier protein synthase (ACPS1), EC 2.7.8.7
   apoprotein acyl carrier protein + CoA => Acyl carrier Protein + H + Adenosine 3 5 bisphosphate  (cytosol)
   Genes: (COBRAProtein162 [lp_1672] and COBRAProtein160 [lp_0522]) or (COBRAProtein160 [lp_0522] and COBRAProtein161 [lp_1629])

10. methylenetetrahydrofolate reductase NADPH2 (MTHFR3), EC 1.5.1.20
   2 H + 5 10 Methylenetetrahydrofolate + Nicotinamide adenine dinucleotide phosphate reduced <=> 5 Methyltetrahydrofolate + NADP+  (cytosol)

11. isopentenyl diphosphate D isomerase (IPDDI), EC 5.3.3.2
   Isopentenyl diphosphate <=> Dimethylallyl diphosphate  (cytosol)
   Genes: COBRAProtein255 [lp_1732]

12. dimethylallyltranstransferase (DMATT), EC 2.5.1.1
   Dimethylallyl diphosphate + Isopentenyl diphosphate => Geranyl diphosphate + Diphosphate  (cytosol)
   Genes: COBRAProtein221 [lp_1602]

13. geranyltranstransferase (GRTT), EC 2.5.1.10
   Geranyl diphosphate + Isopentenyl diphosphate => Farnesyl diphosphate + Diphosphate  (cytosol)
   Genes: COBRAProtein221 [lp_1602]

14. Undecaprenyl diphosphate synthase (UDCPDPS), EC 2.5.1.31
   Farnesyl diphosphate + 8 Isopentenyl diphosphate => 8 Diphosphate + Undecaprenyl diphosphate  (cytosol)
   Genes: COBRAProtein628 [lp_2051] and COBRAProtein626 [lp_1066] and COBRAProtein627 [lp_1134]

15. NAD nucleosidase (NADN), EC 3.2.2.5, 3.2.2.6, 3.5.1.-
   H2O + NAD+ => ADPribose + H + Nicotinamide  (cytosol)

16. nicotinamidase reversible (NNAM), EC 3.5.1.19
   H2O + Nicotinamide <=> Nicotinate + Ammonium  (cytosol)
   Genes: COBRAProtein119 [lp_2612]

17. NAD kinase (NADK), EC 2.7.1.23
   ATP + NAD+ => ADP + H + NADP+  (cytosol)
   Genes: COBRAProtein277 [lp_2222]

18. hydroxyethylthiazole kinase (HETZK), EC 2.7.1.50
   4 Methyl 5 2 hydroxyethyl thiazole + ATP => 4 Methyl 5 2 phosphoethyl thiazole + ADP + H  (cytosol)
   Genes: COBRAProtein286 [lp_0113]

19. thiamine phosphate diphosphorylase (TMPPP), EC 2.5.1.3
   2 Methyl 4 amino 5 hydroxymethylpyrimidine diphosphate + 4 Methyl 5 2 phosphoethyl thiazole + H => Diphosphate + Thiamin monophosphate  (cytosol)
   Genes: COBRAProtein543 [lp_0115]

20. thiamine phosphate kinase (TMPK), EC 2.7.4.16
   ATP + Thiamin monophosphate <=> ADP + Thiamine diphosphate  (cytosol)

21. NAD synthase nh4 (NADS1), EC 6.3.1.5, 6.3.5.1
   ATP + Deamino NAD + Ammonium => AMP + H + NAD+ + Diphosphate  (cytosol)
   Genes: COBRAProtein328 [lp_0566]

22. 3 4 Dihydroxy 2 butanone 4 phosphate (DB4PS), EC 4.1.99.12
   D Ribulose 5 phosphate => 3 4 dihydroxy 2 butanone 4 phosphate + Formate + H  (cytosol)
   Genes: COBRAProtein346 [lp_1437]

23. thiamine diphosphokinase (TMDPK), EC 2.7.6.2
   ATP + Thiamin => AMP + H + Thiamine diphosphate  (cytosol)
   Genes: COBRAProtein359 [lp_1622]

24. 4 cytidine 5 diphospho 2 C methyl D erythritol kinase (CDPMEK), EC 2.7.1.148
   4 cytidine 5 diphospho 2 C methyl D erythritol + ATP => 2 phospho 4 cytidine 5 diphospho 2 C methyl D erythritol + ADP + H  (cytosol)
   Genes: COBRAProtein367 [lp_0460]

25. flavin reductase (FLVR), EC 1.5.1.30, 1.5.1.41
   H + Nicotinamide adenine dinucleotide phosphate reduced + Riboflavin => NADP+ + Reduced riboflavin  (cytosol)
   Genes: COBRAProtein400 [lp_0829]

26. phosphopantothenoylcysteine decarboxylase (PPCDC), EC 4.1.1.36
   N R 4 Phosphopantothenoyl L cysteine + H => CO2 + Pantetheine 4 phosphate  (cytosol)
   Genes: COBRAProtein411 [lp_1614]

27. GTP diphosphokinase (GTPDPK), EC 2.7.6.5
   ATP + GTP => AMP + Guanosine 3 diphosphate 5 triphosphate + H  (cytosol)
   Genes: COBRAProtein440 [lp_1987] or COBRAProtein439 [lp_0293] or COBRAProtein441 [lp_2223]

28. hydroxymethylpyrimidine kinase ATP (HMPK1), EC 2.7.1.49
   4 Amino 5 hydroxymethyl 2 methylpyrimidine + ATP => 4 Amino 2 methyl 5 phosphomethylpyrimidine + ADP + H  (cytosol)
   Genes: COBRAProtein502 [lp_0114]

29. phosphomethylpyrimidine kinase (PMPK), EC 2.7.4.7
   4 Amino 2 methyl 5 phosphomethylpyrimidine + ATP => 2 Methyl 4 amino 5 hydroxymethylpyrimidine diphosphate + ADP  (cytosol)
   Genes: COBRAProtein502 [lp_0114]

30. dephospho CoA kinase (DPCOAK), EC 2.7.1.24
   ATP + Dephospho CoA => ADP + CoA + H  (cytosol)
   Genes: COBRAProtein565 [lp_1510]

31. 3 octaprenyl 4 hydroxybenzoate carboxy lyase (OPHBDC), EC 4.1.1.98
   3 Octaprenyl 4 hydroxybenzoate + H => 2 Octaprenylphenol + CO2  (cytosol)
   Genes: COBRAProtein567 [lp_0271]

32. pantothenate kinase (PNTK), EC 2.7.1.33
   ATP + R Pantothenate => D 4 Phosphopantothenate + ADP + H  (cytosol)
   Genes: COBRAProtein177 [lp_0913]

33. riboflavin kinase (RBFK), EC 2.7.1.26
   ATP + Riboflavin => ADP + flavin mononucleotide + H  (cytosol)
   Genes: COBRAProtein39 [lp_0850] or COBRAProtein40 [lp_2031]

34. FMN adenylyltransferase (FMNAT), EC 2.7.7.2
   ATP + flavin mononucleotide + H => FAD + Diphosphate  (cytosol)
   Genes: COBRAProtein39 [lp_0850] or COBRAProtein40 [lp_2031]

35. GTP cyclohydrolase I (GTPCI), EC 3.5.4.16
   GTP + H2O => 2 Amino 4 hydroxy 6 erythro 1 2 3 trihydroxypropyl dihydropteridine triphosphate + Formate + H  (cytosol)
   Genes: COBRAProtein699 [lp_3297]

36. pyridoxal kinase Pyridoxamine (PYDAMK), EC 2.7.1.35
   ATP + Pyridoxamine => ADP + H + Pyridoxamine 5 phosphate  (cytosol)
   Genes: COBRAProtein242 [lp_0863]

37. hypothetical enzyme (HYPOE), EC 3.1.3.74
   H2O + Pyridoxamine 5 phosphate => Phosphate + Pyridoxamine  (cytosol)

Genes: COBRAProtein39, COBRAProtein40, COBRAProtein543, COBRAProtein119, COBRAProtein138, COBRAProtein162, COBRAProtein160, COBRAProtein161, COBRAProtein221, COBRAProtein255, COBRAProtein277, COBRAProtein286, COBRAProtein328, COBRAProtein346, COBRAProtein359, COBRAProtein367, COBRAProtein400, COBRAProtein411, COBRAProtein440, COBRAProtein439, COBRAProtein441, COBRAProtein502, COBRAProtein190, COBRAProtein191, COBRAProtein503, COBRAProtein560, COBRAProtein565, COBRAProtein567, COBRAProtein242, COBRAProtein607, COBRAProtein628, COBRAProtein626, COBRAProtein627, COBRAProtein177, COBRAProtein668, COBRAProtein666, COBRAProtein667, COBRAProtein669, COBRAProtein699